ethylmalonyl-CoA pathway in an organism or community that the file does not name
Subsystem of R_gnavus (DriesClose/Validation-PaRMMoSaHN), a genome-scale metabolic model of an organism or community that the file does not name. It holds 9 reactions and 2 genes.

1. (3R)-3-Hydroxyacyl-CoA:NADP+ oxidoreductase, EC 1.1.1.36
   NADP + (R)-3-Hydroxyacyl-CoA ⇌ H+ + NADPH + 3-Oxoacyl-CoA  (cytosol)
   Genes: BPNJPA_11620 or BPNJPA_12685

2. 3_Hydroxybutyryl_CoA_reductase, EC 1.1.1.36
   NAD + M_3_Hydroxybutyryl_CoA ⇌ 2 H+ + NADH + Acetoacetyl-CoA  (cytosol)
   Genes: BPNJPA_11620 or BPNJPA_12685

3. (R)-3-Hydroxybutanoyl-CoA:NADP+ oxidoreductase, EC 1.1.1.36
   H+ + NADPH + Acetoacetyl-CoA → NADP + (R)-3-Hydroxybutanoyl-CoA  (cytosol)
   Genes: BPNJPA_11620 or BPNJPA_12685

4. (S)-3-Hydroxybutanoyl-CoA:NADP+ oxidoreductase, EC 1.1.1.36
   2 H+ + NADPH + Acetoacetyl-CoA → NADP + 3-Hydroxybutanoyl-CoA  (cytosol)
   Genes: BPNJPA_11620 or BPNJPA_12685

5. (3R)-3-Hydroxyacyl-CoA:NADP+ oxidoreductase, EC 1.1.1.36
   H+ + NADPH + 3-Oxodecanoyl-CoA ⇌ NADP + (R)-Hydroxydecanoyl-CoA  (cytosol)
   Genes: BPNJPA_11620 or BPNJPA_12685

6. (R)-Hydroxyacyl-CoA:NADP oxidoreductase, EC 1.1.1.36
   H+ + NADPH + 3-Oxododecanoyl-CoA ⇌ NADP + (R)-3-Hydroxydodecanoyl-CoA  (cytosol)
   Genes: BPNJPA_11620 or BPNJPA_12685

7. (3R)-3-Hydroxyacyl-CoA:NADP+ oxidoreductase, EC 1.1.1.36
   H+ + NADPH + 3-Oxotetradecanoyl-CoA ⇌ NADP + (R)-3-hydroxytetradecanoyl-coa  (cytosol)
   Genes: BPNJPA_11620 or BPNJPA_12685

8. (3R)-3-Hydroxyacyl-CoA:NADP+ oxidoreductase, EC 1.1.1.36
   H+ + NADPH + 3-Oxohexanoyl-CoA ⇌ NADP + (R)-Hydroxyhexanoyl-CoA  (cytosol)
   Genes: BPNJPA_11620 or BPNJPA_12685

9. (3R)-3-Hydroxyacyl-CoA:NADP+ oxidoreductase, EC 1.1.1.36
   H+ + NADPH + 3-Oxooctanoyl-CoA ⇌ NADP + (R)-Hydroxyoctanoyl-CoA  (cytosol)
   Genes: BPNJPA_11620 or BPNJPA_12685